reduced_model_S4 (LewisLabUCSD/iCHO3K): genome-scale metabolic model of an organism or community that the file does not name
File reduced_model_S4.mat in the GitHub repository LewisLabUCSD/iCHO3K.

The model has 4834 reactions, 3365 metabolites and 2329 genes. Metabolites by compartment: cytosol 1146, mitochondrion 701, endoplasmic reticulum 407, peroxisome 347, extracellular space 315, lysosome 226, Golgi apparatus 153, nucleus 69, mitochondrial intermembrane space 1.

Subsystems (reactions, genes):
- FATTY ACID METABOLISM: 1271, 128
- TRANSPORT, EXTRACELLULAR: 806, 169
- TRANSPORT, MITOCHONDRIAL: 271, 60
- CHOLESTEROL METABOLISM: 182, 32
- EXTRACELLULAR EXCHANGE: 176, 0
- NUCLEOTIDE METABOLISM: 160, 139
- TRANSPORT, ENDOPLASMIC RETICULAR: 117, 35
- UNASSIGNED: 101, 508
- EXCHANGE/DEMAND/SINK: 96, 25
- KERATAN SULFATE METABOLISM: 75, 12
- BILE ACID SYNTHESIS: 71, 48
- TRANSPORT, LYSOSOMAL: 69, 14
- GLYCEROPHOSPHOLIPID METABOLISM: 68, 109
- TRANSPORT, PEROXISOMAL: 57, 25
- SPHINGOLIPID METABOLISM: 52, 103
- EICOSANOID METABOLISM: 48, 42
- FOLATE METABOLISM: 47, 11
- INOSITOL PHOSPHATE METABOLISM: 46, 99
- GLYCOSPHINGOLIPID METABOLISM: 44, 61
- CHONDROITIN SULFATE DEGRADATION: 44, 13
- CHONDROITIN SYNTHESIS: 44, 40
- TRANSPORT, GOLGI APPARATUS: 42, 37
- GLYCOLYSIS/GLUCONEOGENESIS: 38, 82
- PURINE METABOLISM: 38, 34
- TRANSPORT, NUCLEAR: 35, 3
- TYROSINE METABOLISM: 33, 38
- PENTOSE PHOSPHATE PATHWAY: 32, 30
- TRYPTOPHAN METABOLISM: 31, 54
- PYRIMIDINE METABOLISM: 31, 31
- N-GLYCAN METABOLISM: 29, 29
- ARGININE AND PROLINE METABOLISM: 28, 26
- VALINE, LEUCINE, AND ISOLEUCINE METABOLISM: 28, 37
- O-GLYCAN SYNTHESIS: 27, 60
- HEPARAN SULFATE DEGRADATION: 27, 8
- AMINOSUGAR METABOLISM: 23, 23
- NAD METABOLISM: 23, 44
- PHOSPHATIDYLINOSITOL PHOSPHATE METABOLISM: 23, 27
- GLYCINE, SERINE, ALANINE AND THREONINE METABOLISM: 22, 24
- KERATAN SULFATE SYNTHESIS: 22, 22
- LYSINE METABOLISM: 21, 49
- METHIONINE AND CYSTEINE METABOLISM: 19, 23
- CITRIC ACID CYCLE: 19, 27
- UBIQUINONE AND OTHER TERPENOID-QUINONE SYNTHESIS: 19, 7
- FRUCTOSE AND MANNOSE METABOLISM: 19, 28
- UREA CYCLE: 19, 28
- COA METABOLISM: 19, 13
- PYRUVATE METABOLISM: 19, 31
- GLUTATHIONE METABOLISM: 16, 20
- PORPHYRIN METABOLISM: 15, 15
- ANDROGEN AND ESTROGEN SYNTHESIS AND METABOLISM: 15, 32
- BLOOD GROUP SYNTHESIS: 14, 17
- STEROID METABOLISM: 13, 17
- BIOTIN METABOLISM: 12, 2
- TETRAHYDROBIOPTERIN METABOLISM: 12, 6
- ARACHIDONIC ACID METABOLISM: 12, 16
- GLYOXYLATE AND DICARBOXYLATE METABOLISM: 10, 30
- VITAMIN A METABOLISM: 10, 23
- VITAMIN B6 METABOLISM: 10, 5
- GALACTOSE METABOLISM: 10, 19
- ALANINE AND ASPARTATE METABOLISM: 9, 9
- BETA-ALANINE METABOLISM: 9, 23
- PHENYLALANINE METABOLISM: 9, 28
- GLUTAMATE METABOLISM: 8, 11
- STARCH AND SUCROSE METABOLISM: 7, 8
- GLYCEROLIPID METABOLISM: 7, 20
- INTRACELLULAR DEMAND: 7, 0
- SQUALENE AND CHOLESTEROL SYNTHESIS: 6, 7
- PROTEIN ASSEMBLY: 6, 19
- PROPANOATE METABOLISM: 6, 12
- ROS DETOXIFICATION: 6, 3
- BIOMASS: 5, 93
- HYALURONAN METABOLISM: 5, 9
- OXIDATIVE PHOSPHORYLATION: 4, 43
- BUTANOATE METABOLISM: 4, 9
- TAURINE AND HYPOTAURINE METABOLISM: 4, 5
- GLYCOSYLPHOSPHATIDYLINOSITOL-ANCHOR BIOSYNTHESIS: 4, 5
- C5-BRANCHED DIBASIC ACID METABOLISM: 4, 3
- PROTEIN DEGRADATION: 4, 1
- INTRACELLULAR SOURCE/SINK: 4, 0
- HISTIDINE METABOLISM: 3, 4
- PROTEIN MODIFICATION: 3, 199
- THIAMINE METABOLISM: 3, 1
- NUCLEOTIDE SALVAGE PATHWAY: 3, 2
- CARNITINE SHUTTLE: 3, 2
- R GROUP SYNTHESIS: 3, 0
- D-ALANINE METABOLISM: 3, 3
- VITAMIN B2 METABOLISM: 2, 2
- ASCORBATE AND ALDARATE METABOLISM: 2, 3
- VITAMIN D METABOLISM: 2, 3
- SELENOAMINO ACID METABOLISM: 2, 2
- CYTOCHROME METABOLISM: 2, 7
- METHIONINE METABOLISM: 1, 3
- PENTOSE AND GLUCURONATE INTERCONVERSIONS: 1, 2
- AMINO ACID DERIVATIVE: 1, 3
- CYSTEINE METABOLISM: 1, 1
- FATTY ACID OXIDATION: 1, 3

Biomass reaction biomass function of CHO non-producing cell line: 29.8303 atp c10h12n5o13p3 [cytosol] + 29.8303 h2o [cytosol] + 0.0954 DNA [nucleus] + 0.025686 glycogen, structure 2 (glycogenin-1,6-{7[1,4-glc], 4[1,4-glc]}) [cytosol] + 4.8676 Biomass Protein [cytosol] + rna (biomass) [cytosol] + 0.195325 Biomass Lipids [cytosol] => 29.8303 proton [cytosol] + 29.8303 phosphate [cytosol] + 29.8303 adp c10h12n5o10p2 [cytosol]